lane122s000599_bin.1.p (franciscozorrilla/soil_auxo): Valine, leucine, and isoleucine metabolism
Organism: an organism or community that the file does not name
16 reactions and 10 genes.
The model file names no subsystems; reactions are grouped by the subsystem or pathway that their identifiers have in BiGG, VMH, KEGG or MetaCyc, so a group may be only a fragment of its pathway.

1. Acetolactate synthase (ACLS), EC 2.2.1.6
   H+ + 2 Pyruvate -> (S)-2-Acetolactate + CO2  (cytosol)
   Genes: NODE_22_length_13889_cov_2_318636_10 or NODE_22_length_13889_cov_2_318636_11 or (NODE_22_length_13889_cov_2_318636_10 and NODE_22_length_13889_cov_2_318636_11)

2. Ketol-acid reductoisomerase (2,3-dihydroxy-3-methylbutanoate) (KARA1), EC 1.1.1.383, 1.1.1.86
   (R)-2,3-Dihydroxy-3-methylbutanoate + NADP+ <-> (S)-2-Acetolactate + H+ + NADPH  (cytosol)
   Genes: NODE_28_length_11788_cov_2_587482_1

3. Dihydroxy-acid dehydratase (2,3-dihydroxy-3-methylbutanoate) (DHAD1), EC 4.2.1.9
   (R)-2,3-Dihydroxy-3-methylbutanoate -> 3-Methyl-2-oxobutanoate + H2O  (cytosol)
   Genes: NODE_165_length_2521_cov_2_773322_1 or NODE_179_length_2225_cov_0_858007_1

4. 2-isopropylmalate synthase (IPPS), EC 2.3.3.13
   3-Methyl-2-oxobutanoate + Acetyl-CoA + H2O -> 3-Carboxy-3-hydroxy-4-methylpentanoate + CoA + H+  (cytosol)
   Genes: NODE_22_length_13889_cov_2_318636_9

5. 2-isopropylmalate hydratase (IPPMIb), EC 4.2.1.33
   2-Isopropylmaleate + H2O <-> 3-Carboxy-3-hydroxy-4-methylpentanoate  (cytosol)
   Genes: NODE_39_length_10443_cov_3_057689_4 or (NODE_39_length_10443_cov_3_057689_3 and NODE_39_length_10443_cov_3_057689_4)

6. Valine transaminase (VALTA), EC 2.6.1.42, 2.6.1.6
   2-Oxoglutarate + L-Valine <-> 3-Methyl-2-oxobutanoate + L-Glutamate  (cytosol)
   Genes: NODE_9_length_17942_cov_2_800672_20

7. Isoleucine transaminase (ILETA), EC 2.6.1.42
   2-Oxoglutarate + L-Isoleucine <-> (S)-3-Methyl-2-oxopentanoate + L-Glutamate  (cytosol)
   Genes: NODE_9_length_17942_cov_2_800672_20

8. Leucine transaminase (irreversible) (LEUTAi), EC 2.6.1.42, 2.6.1.6, 2.6.1.67
   4-Methyl-2-oxopentanoate + L-Glutamate -> 2-Oxoglutarate + L-Leucine  (cytosol)
   Genes: NODE_9_length_17942_cov_2_800672_20

9. 3-isopropylmalate dehydrogenase (IPMD), EC 1.1.1.85
   3-Carboxy-2-hydroxy-4-methylpentanoate + NAD+ -> 3-Carboxy-4-methyl-2-oxopentanoate + H+ + NADH  (cytosol)

10. 2-Oxo-4-methyl-3-carboxypentanoate decarboxylation (OMCDC), EC 1.1.1.85
   3-Carboxy-4-methyl-2-oxopentanoate + H+ -> 4-Methyl-2-oxopentanoate + CO2  (cytosol)
   Genes: none (spontaneous)

11. 3-isopropylmalate dehydratase (IPPMIa), EC 4.2.1.33
   3-Carboxy-2-hydroxy-4-methylpentanoate <-> 2-Isopropylmaleate + H2O  (cytosol)
   Genes: NODE_39_length_10443_cov_3_057689_4 or (NODE_39_length_10443_cov_3_057689_3 and NODE_39_length_10443_cov_3_057689_4)

12. Methylmalonate semialdehyde dehydrogenase (MMSAD1), EC 1.2.1.27
   2-Methyl-3-oxopropanoate + CoA + NAD+ -> CO2 + NADH + Propanoyl-CoA  (cytosol)

13. L-threonine deaminase (THRD_L), EC 4.3.1.19
   L-Threonine -> 2-Oxobutanoate + Ammonium  (cytosol)
   Genes: NODE_119_length_3813_cov_2_668897_2

14. 2-aceto-2-hydroxybutanoate synthase (ACHBS), EC 2.2.1.6
   2-Oxobutanoate + H+ + Pyruvate -> (S)-2-Aceto-2-hydroxybutanoate + CO2  (cytosol)
   Genes: NODE_22_length_13889_cov_2_318636_10 or NODE_22_length_13889_cov_2_318636_11 or (NODE_22_length_13889_cov_2_318636_10 and NODE_22_length_13889_cov_2_318636_11)

15. Ketol-acid reductoisomerase (2-Acetolactate) (KARA2), EC 1.1.1.86
   (S)-2-Aceto-2-hydroxybutanoate + H+ + NADPH <-> (R)-2,3-Dihydroxy-3-methylpentanoate + NADP+  (cytosol)
   Genes: NODE_28_length_11788_cov_2_587482_1

16. Dihydroxy-acid dehydratase (2,3-dihydroxy-3-methylpentanoate) (DHAD2), EC 4.2.1.9
   (R)-2,3-Dihydroxy-3-methylpentanoate -> (S)-3-Methyl-2-oxopentanoate + H2O  (cytosol)
   Genes: NODE_165_length_2521_cov_2_773322_1 or NODE_179_length_2225_cov_0_858007_1